Pentose phosphate pathway in an organism or community that the file does not name
Subsystem of zeta_proteobacterium_SCGC_AB-137-J06_SEED_model (sandialabs/RetSynth), a genome-scale metabolic model of an organism or community that the file does not name. It holds 9 reactions and 6 genes.
The model file names no subsystems; reactions are grouped by the subsystem or pathway that their identifiers have in BiGG, VMH, KEGG or MetaCyc, so a group may be only a fragment of its pathway.

- NADP + beta-D-Glucose 6-phosphate <=> H+ + 6-phospho-D-glucono-1-5-lactone + NADPH in the cytosol_0. beta-D-Glucose-6-phosphate:NADP+ 1-oxoreductase (EC 1.1.1.49), encoded by kb|g.29779.CDS.384.
- H2O + 6-phospho-D-glucono-1-5-lactone => H+ + 6-Phospho-D-gluconate in the cytosol_0. 6-Phospho-D-glucono-1,5-lactone lactonohydrolase (EC 3.1.1.31), encoded by kb|g.29779.CDS.277.
- NADP + 6-Phospho-D-gluconate => CO2 + D-Ribulose5-phosphate + NADPH in the cytosol_0. 6-Phospho-D-gluconate:NADP+ 2-oxidoreductase (decarboxylating) (EC 1.1.1.44), encoded by kb|g.29779.CDS.492.
- ribose-5-phosphate <=> D-Ribulose5-phosphate in the cytosol_0. D-Ribose-5-phosphate ketol-isomerase (EC 5.3.1.6), encoded by kb|g.29779.CDS.41.
- D-Ribose + ATP <=> ADP + ribose-5-phosphate in the cytosol_0. ATP:D-ribose 5-phosphotransferase (EC 2.7.1.15), encoded by kb|g.29779.CDS.70 or kb|g.29779.CDS.7.
- D-Xylulose5-phosphate + ribose-5-phosphate => Sedoheptulose7-phosphate + Glyceraldehyde3-phosphate in the cytosol_0. Sedoheptulose-7-phosphate:D-glyceraldehyde-3-phosphate (EC 2.2.1.1), encoded by unknown gene.
- ATP + ribose-5-phosphate => AMP + PRPP in the cytosol_0. ATP:D-ribose-5-phosphate pyrophosphotransferase (EC 2.7.6.1), encoded by unknown gene.
- deoxyribose-5-phosphate + ADP <=> ATP + Thyminose in the cytosol_0. Deoxyribokinase (EC 2.7.1.15), encoded by kb|g.29779.CDS.70 or kb|g.29779.CDS.7.
- D-Erythrose4-phosphate + D-fructose-6-phosphate => Sedoheptulose7-phosphate + Glyceraldehyde3-phosphate in the cytosol_0. Sedoheptulose-7-phosphate:D-glyceraldehyde-3-phosphate (EC 2.2.1.2), encoded by unknown gene.